cytokinin biosynthesis in Arabidopsis thaliana
Subsystem of ArabidopsisCoreModel (emilpaulitz/PCM), a genome-scale metabolic model of Arabidopsis thaliana. It holds 4 reactions and 1 gene.

- H+ + O2 + [Reduced NADPH---hemoprotein reductase] + N6-Prenyladenosine 5'-triphosphate ⇌ H2O + [Oxidized NADPH---hemoprotein reductase] + trans-Zeatin riboside triphosphate in the chloroplast. isopentenyladenosine-5'-triphosphate,NADPH---hemoprotein reductase:oxygen oxidoreductase (trans-zeatin-riboside-triphosphate-forming) (EC 1.14.13.-), encoded by CYP735A2.
- H+ + O2 + [Reduced NADPH---hemoprotein reductase] + N6-Prenyladenosine 5'-diphosphate ⇌ H2O + [Oxidized NADPH---hemoprotein reductase] + trans-Zeatin riboside diphosphate in the chloroplast. isopentenyladenosine-5'-diphosphate,NADPH---hemoprotein reductase:oxygen oxidoreductase (trans-zeatin-riboside-diphosphate-forming) (EC 1.14.13.-), encoded by CYP735A2.
- H+ + O2 + [Reduced NADPH---hemoprotein reductase] + N6-Prenyladenosine 5'-phosphate ⇌ H2O + [Oxidized NADPH---hemoprotein reductase] + trans-Zeatin riboside monophosphate in the chloroplast. isopentenyladenosine-5'-monophosphate,NADPH---hemoprotein reductase:oxygen oxidoreductase (trans-zeatin-riboside-monophosphate-forming) (EC 1.14.13.-), encoded by CYP735A2.
- H2O + trans-Zeatin riboside monophosphate ⇌ 2 H+ + Orthophosphate + trans-Zeatin riboside in the chloroplast. trans-Zeatin riboside monophosphate dephosphorylation, no gene assigned.